One subsystem of L_lactis_NZ9000 (DriesClose/Validation-PaRMMoSaHN), a genome-scale metabolic model of an organism or community that the file does not name: 4 reactions and 1 gene.

- NAD + Isolithocholate <=> H+ + NADH + 3-Oxo-5beta-cholanate in the cytosol. 3beta-hydroxycholanate 3-dehydrogenase (NAD+) forming isoLCA (EC 1.1.1.357), encoded by KDHFCO_09150.
- NADP + Isolithocholate <=> H+ + NADPH + 3-Oxo-5beta-cholanate in the cytosol. 3beta-hydroxycholanate 3-dehydrogenase (NADP+) forming isoLCA (EC 1.1.1.357), encoded by KDHFCO_09150.
- NAD + 3beta,12alpha-dihydroxy-5beta-cholan-24-oate <=> H+ + NADH + (5beta,12alpha)-12-hydroxy-3-oxocholan-24-oate in the cytosol. 3beta-hydroxycholanate 3-dehydrogenase (NAD+) forming isoDCA (EC 1.1.1.357), encoded by KDHFCO_09150.
- NADP + 3beta,12alpha-dihydroxy-5beta-cholan-24-oate <=> H+ + NADPH + (5beta,12alpha)-12-hydroxy-3-oxocholan-24-oate in the cytosol. 3beta-hydroxycholanate 3-dehydrogenase (NADP+) forming isoDCA (EC 1.1.1.357), encoded by KDHFCO_09150.

Subsystem: brassinolide biosynthesis I